One subsystem of Lactobacillus kefiranofaciens strain ATCC 43761 (Tjmoutinho/Lactobacillus), a genome-scale metabolic model of Lactobacillus kefiranofaciens: 8 reactions and 5 genes.
The model file names no subsystems; reactions are grouped by the subsystem or pathway that their identifiers have in BiGG, VMH, KEGG or MetaCyc, so a group may be only a fragment of its pathway.

1. L-ornithine carboxy-lyase (putrescine-forming), EC 4.1.1.17
   Ornithine + H+ -> CO2 + Putrescine  (cytosol)
   Genes: 267818_._5_._peg_._142 or 267818_._5_._peg_._1106

2. L-glutamate 5-semialdehyde dehydratase (spontaneous)
   L-Glutamate5-semialdehyde -> H2O + H+ + 1-Pyrroline-5-carboxylate  (cytosol)

3. gamma-glutamyl-gamma aminobutyric acid dehydrogenase, EC 1.2.1.-
   H2O + NADP + gamma-glutamyl-gamma-butyraldehyde -> NADPH + 2 H+ + gamma-Glutamyl-GABA  (cytosol)
   Genes: 267818_._5_._peg_._1100

4. L-Arginine iminohydrolase, EC 3.5.3.6
   H2O + L-Arginine -> NH3 + Citrulline  (cytosol)
   Genes: 267818_._5_._peg_._988 or 267818_._5_._peg_._988

5. 4-aminobutanal:NAD+ 1-oxidoreductase, EC 1.2.1.-, 1.2.1.19, 1.2.1.3
   H2O + NAD + 4-Aminobutanal -> NADH + 2 H+ + GABA  (cytosol)
   Genes: 267818_._5_._peg_._1100

6. rxn05126, EC 1.2.1.-
   H2O + NAD + gamma-glutamyl-gamma-butyraldehyde -> NADH + 2 H+ + gamma-Glutamyl-GABA  (cytosol)
   Genes: 267818_._5_._peg_._1100

7. N2-succinyl-L-arginine iminohydrolase (decarboxylating), EC 2.6.1.69, 3.5.3.23
   2 H2O + 2 H+ + N2-Succinyl-L-arginine -> CO2 + 2 NH3 + N2-Succinyl-L-ornithine  (cytosol)
   Genes: 267818_._5_._peg_._988

8. Carbamoyl-phosphate:L-ornithine carbamoyltransferase, EC 2.1.3.3
   Ornithine + Carbamoylphosphate -> Phosphate + H+ + Citrulline  (cytosol)
   Genes: 267818_._5_._peg_._989

Subsystem: Arginine and proline metabolism